One subsystem of Bradyrhizobium_sp__Leaf396_SEED_model (roschlec/phdproject), a genome-scale metabolic model of Bradyrhizobium sp. Leaf396: 4 reactions and 6 genes.
The model file names no subsystems; reactions are grouped by the subsystem or pathway that their identifiers have in BiGG, VMH, KEGG or MetaCyc, so a group may be only a fragment of its pathway.

1. rxn07312, EC 2.1.1.41
   S-Adenosyl-L-methionine + Cycloartenol <-> S-Adenosyl-homocysteine + H+ + 24-Methylenecycloartanol  (cytosol_0)
   Genes: fig|1736363.4.peg.3057

2. S-Adenosyl-L-methionine:zymosterol C-methyltransferase, EC 2.1.1.41
   S-Adenosyl-L-methionine + Zymosterol <-> S-Adenosyl-homocysteine + H+ + Fecosterol  (cytosol_0)
   Genes: fig|1736363.4.peg.3057

3. cholesterol ester acylhydrolase, EC 3.1.1.13
   H2O + Cholesterol ester <-> Carboxylic acid + H+ + Cholesterol  (cytosol_0)
   Genes: fig|1736363.4.peg.6033 or fig|1736363.4.peg.2082 or fig|1736363.4.peg.3112 or fig|1736363.4.peg.1523

4. Cycloeucalenol lyase (cyclopropane-decyclizing), EC 5.5.1.9
   Cycloeucalenol <-> Obtusifoliol  (cytosol_0)
   Genes: fig|1736363.4.peg.7026

Subsystem: Steroid biosynthesis